Path2Models BMID000000142476: Porphyrin and chlorophyll metabolism
Organism: Myxococcus stipitatus (strain DSM 14675 / JCM 12634 / Mx s8)
22 reactions and 25 genes.
The model assigns no subsystems; reactions are grouped by the KEGG pathway of their KEGG reaction, so a group may be only a fragment of its pathway. Arrows are two-way because the pipeline did not curate directions.

- H2O + heme b + Farnesyl diphosphate <=> diphosphate(3-) + ferroheme o in the intracellular. protoheme IX farnesyltransferase (EC 2.5.1.-), encoded by MYSTI_05882.
- ferroheme o <=> heme a in the intracellular. R07412, encoded by MYSTI_00581.
- ATP + L-glutamate + tRNA(Glu) <=> diphosphate(3-) + AMP + L-glutamyl-tRNA(Glu) in the intracellular. L-glutamate:tRNA(Glu) ligase (AMP-forming) (EC 6.1.1.17, 6.1.1.24), encoded by MYSTI_01293 or MYSTI_03078.
- H(+) + NADPH + L-glutamyl-tRNA(Glu) <=> (S)-4-amino-5-oxopentanoic acid zwitterion + NADP(+) + tRNA(Glu) in the intracellular. L-glutamate-semialdehyde: NADP+ oxidoreductase(L-glutamyl-tRNA(Glu)-forming) (EC 1.2.1.70), encoded by MYSTI_03051.
- 5-aminolevulinate <=> (S)-4-amino-5-oxopentanoic acid zwitterion in the intracellular. (S)-4-Amino-5-oxopentanoate 4,5-aminomutase (EC 5.4.3.8), encoded by MYSTI_00425 or MYSTI_04317.
- 2 H(+) + heme b <=> Fe(2+) + Protoporphyrin in the intracellular. protoheme ferro-lyase (protoporphyrin-forming) (EC 4.99.1.1), encoded by MYSTI_01664.
- H(+) + 2 H(+) + siroheme <=> Fe(2+) + sirohydrochlorin in the intracellular. S-Adenosyl-L-methionine:uroporphyrin-III C-methyltransferase (EC 4.99.1.4), encoded by MYSTI_02685.
- H(+) + NADH(2-) + sirohydrochlorin <=> NAD(+) + dihydrosirohydrochlorin in the intracellular. S-Adenosyl-L-methionine:uroporphyrin-III C-methyltransferase (EC 1.3.1.76, 2.1.1.107), encoded by MYSTI_02685.
- H(+) + 2 S-adenosyl-L-homocysteine + dihydrosirohydrochlorin <=> 2 S-adenosyl-L-methionine + uroporphyrinogen III(8-) in the intracellular. S-adenosyl-L-methionine:uroporphyrin-III C-methyltransferase (EC 2.1.1.107), encoded by MYSTI_02684.
- 2 CO(2) + 2 5'-deoxyadenosine + protoporphyrinogen(2-) + 2 L-methionine zwitterion <=> 2 S-adenosyl-L-methionine + coproporphyrinogen III(4-) in the intracellular. coproporphyrinogen-III:S-adenosyl-L-methionine oxidoreductase(decarboxylating) (EC 1.3.99.22), encoded by MYSTI_01187 or MYSTI_03357 or MYSTI_04797 or MYSTI_04799 or MYSTI_06112 or MYSTI_07371.
- 2 H(+) + dioxygen + coproporphyrinogen III(4-) <=> 2 CO(2) + 2 H2O + protoporphyrinogen(2-) in the intracellular. Coproporphyrinogen:oxygen oxidoreductase(decarboxylating) (EC 1.3.3.3), encoded by MYSTI_07371 or MYSTI_01187 or MYSTI_03357 or MYSTI_04797 or MYSTI_04799 or MYSTI_06112.
- 4 H(+) + uroporphyrinogen III(8-) <=> 4 CO(2) + coproporphyrinogen III(4-) in the intracellular. Uroporphyrinogen-III carboxy-lyase (EC 4.1.1.37), encoded by MYSTI_05939.
- 4 H(+) + uroporphyrinogen I <=> 4 CO(2) + coproporphyrinogen I in the intracellular. Uroporphyrinogen I carboxy-lyase (EC 4.1.1.37), encoded by MYSTI_05939.
- 3 hydrogen peroxide + Protoporphyrin <=> protoporphyrinogen(2-) + 3 dioxygen in the intracellular. protoporphyrinogen-IX:oxygen oxidoreductase (EC 1.3.3.4), encoded by MYSTI_01303.
- Fe(3+) + 3 H2O + carbon monoxide(1+) + biliverdin(2-) + FAD + globin <=> FADH2 + 3 dioxygen + hemoglobin in the intracellular. Hemoglobin:oxygen oxidoreductase (alpha-methylene-oxydizing, hydroxylating) (EC 1.14.99.3), encoded by MYSTI_06265.
- Protoporphyrin + 3 Menaquinol <=> protoporphyrinogen(2-) + 3 Menaquinone in the intracellular. protoporphyrinogen IX:menaquinone oxidoreductase (EC 1.3.5.3), encoded by MYSTI_01303.
- H2O + uroporphyrinogen III(8-) <=> preuroporphyrinogen(8-) in the intracellular. Hydroxymethylbilane hydro-lyase(cyclizing) (EC 4.2.1.75), encoded by MYSTI_03053.
- H2O + 4 porphobilinogen(1-) <=> 4 NH4(+) + preuroporphyrinogen(8-) in the intracellular. porphobilinogen:(4-[2-carboxyethyl]-3-[carboxymethyl]pyrrol-2-yl)methyltransferase (hydrolysing) (EC 2.5.1.61, 4.2.1.24, 4.3.1.8), encoded by MYSTI_03052.
- H(+) + 2 H2O + porphobilinogen(1-) <=> 2 5-aminolevulinate in the intracellular. 5-aminolevulinate hydro-lyase (adding 5-aminolevulinate and cyclizing; porphobilinogen-forming) (EC 4.2.1.24), encoded by MYSTI_03824.
- 4 H(+) + 4 ADP + adenosylcobyrate + 4 L-glutamate + 4 phosphate <=> adenosylcob(III)yrinate a,c-diamide + 4 H2O + 4 ATP + 4 L-glutamine zwitterion in the intracellular. R05225 (EC 6.3.5.10), encoded by MYSTI_00973.
- H(+) + GMP(3-) + adenosylcobalamin <=> adenosylcobinamide-GDP + alpha-ribazole in the intracellular. R05223 (EC 2.7.8.26), encoded by MYSTI_00978.
- H(+) + alpha-ribazole 5'-phosphate(2-) + nicotinate <=> 5,6-dimethylbenzimidazole + nicotinate beta-D-ribonucleotide in the intracellular. Nicotinate-nucleotide:dimethylbenzimidazole phospho-D-ribosyltransferase (EC 2.4.2.21), encoded by MYSTI_00979.

Genes: MYSTI_01187, MYSTI_03357, MYSTI_04797, MYSTI_04799, MYSTI_06112, MYSTI_07371, MYSTI_05882, MYSTI_01664, MYSTI_01303, MYSTI_05939, MYSTI_03053, MYSTI_02684, MYSTI_03052, MYSTI_03824, MYSTI_00425, MYSTI_04317, MYSTI_03051, MYSTI_01293, MYSTI_03078, MYSTI_02685, MYSTI_00973, MYSTI_00978, MYSTI_00979, MYSTI_00581, MYSTI_06265